Path2Models BMID000000141821: Sphingolipid metabolism
Organism: Salmonella schwarzengrund (strain CVM19633)
2 reactions and 2 genes.
The model assigns no subsystems; reactions are grouped by the KEGG pathway of their KEGG reaction, so a group may be only a fragment of its pathway. Arrows are two-way because the pipeline did not curate directions.

reaction | equation | compartment | EC | gene rule | PMID
MNXR54757_i: Digalactosylceramide galactohydrolase | H2O + lactosyl-N-acylsphingosine <-> D-galactosyl-N-acylsphingosine + D-galactopyranose | intracellular | 3.2.1.22 | SeSA_A4553 | -
MNXR6417_i: Sulfatide sulfohydrolase | 2 H(+) + D-galactosyl-N-acylsphingosine + sulfate <-> galactosylceramide sulfate + H2O | intracellular | 3.1.6.1, 3.1.6.8 | SeSA_A3297 | -